One subsystem of ecModel_batch (SysBioChalmers/EnzymeConstrained_humanModels), a genome-scale metabolic model of Homo sapiens: 84 reactions and 22 genes.

reaction | equation | compartment | EC | gene rule | PMID
(arm) | ATP + deoxyribose => pmet_HMR_8074 | cytosol | - | BABAM2 or RBKS | -
(No1) | 2.8345e-05 prot_Q9NXR7 [extracellular] + pmet_HMR_8074 [cytosol] => 2-deoxy-D-ribose-5-phosphate [cytosol] + ADP [cytosol] + H+ [cytosol] | several | - | BABAM2 | -
(No1) | 2-deoxy-D-ribose-5-phosphate [cytosol] + 0.0034014 prot_Q9Y315 [extracellular] => acetaldehyde [cytosol] + GAP [cytosol] | several | - | DERA | -
(reversible) (No1) | acetaldehyde [cytosol] + GAP [cytosol] + 0.0034014 prot_Q9Y315 [extracellular] => 2-deoxy-D-ribose-5-phosphate [cytosol] | several | - | DERA | -
(reversible) (arm) | 2-deoxy-D-ribose-5-phosphate => pmet_HMR_4710_REV | cytosol | - | PGM2 or ST20 | -
(reversible) (No1) | 1.6751e-07 prot_Q96G03 [extracellular] + pmet_HMR_4710_REV [cytosol] => 2-deoxy-D-ribose-1-phosphate [cytosol] | several | - | PGM2 | -
(arm) | 2-deoxy-D-ribose-1-phosphate => pmet_HMR_4710 | cytosol | - | PGM2 or ST20 | -
(No1) | 1.6751e-07 prot_Q96G03 [extracellular] + pmet_HMR_4710 [cytosol] => 2-deoxy-D-ribose-5-phosphate [cytosol] | several | - | PGM2 | -
(No2) | pmet_HMR_4710 [cytosol] + 1.6751e-07 prot_Q9HBF5 [extracellular] => 2-deoxy-D-ribose-5-phosphate [cytosol] | several | - | ST20 | -
(reversible) (No2) | 1.6751e-07 prot_Q9HBF5 [extracellular] + pmet_HMR_4710_REV [cytosol] => 2-deoxy-D-ribose-1-phosphate [cytosol] | several | - | ST20 | -
(No1) | GAP [cytosol] + sedoheptulose-7-phosphate [cytosol] + 1.443e-05 prot_P37837 [extracellular] => erythrose-4-phosphate [cytosol] + fructose-6-phosphate [cytosol] | several | - | TALDO1 | -
(No1) | D-xylulose-5-phosphate [cytosol] + erythrose-4-phosphate [cytosol] + 1.1933e-05 prot_P29401 [extracellular] => fructose-6-phosphate [cytosol] + GAP [cytosol] | several | - | TKT | -
(reversible) (No1) | fructose-6-phosphate [cytosol] + GAP [cytosol] + 1.1933e-05 prot_P29401 [extracellular] => D-xylulose-5-phosphate [cytosol] + erythrose-4-phosphate [cytosol] | several | - | TKT | -
(No1) | D-xylulose-5-phosphate [cytosol] + 3.9124e-08 prot_Q96AT9 [extracellular] => ribulose-5-phosphate [cytosol] | several | - | RPE | -
Ribulose 5-Phosphate 3-Epimerase (No1) | 2 ribulose-5-phosphate [cytosol] + 3.9124e-08 prot_Q96AT9 [extracellular] => 2 D-xylulose-5-phosphate [cytosol] | several | - | RPE | -
(No1) | D-xylulose-5-phosphate [cytosol] + ribose-5-phosphate [cytosol] + 1.1933e-05 prot_P29401 [extracellular] => GAP [cytosol] + sedoheptulose-7-phosphate [cytosol] | several | - | TKT | -
(reversible) (No1) | GAP [cytosol] + sedoheptulose-7-phosphate [cytosol] + 1.1933e-05 prot_P29401 [extracellular] => D-xylulose-5-phosphate [cytosol] + ribose-5-phosphate [cytosol] | several | - | TKT | -
Ribulose 5-Phosphate 3-Epimerase (reversible) (No1) | 2 D-xylulose-5-phosphate [cytosol] + 3.9124e-08 prot_Q96AT9 [extracellular] => 2 ribulose-5-phosphate [cytosol] | several | - | RPE | -
(reversible) (No1) | ribulose-5-phosphate [cytosol] + 8.0749e-08 prot_P49247 [extracellular] => ribose-5-phosphate [cytosol] | several | - | RPIA | -
(arm) | ATP + ribose-5-phosphate => pmet_HMR_4052 | cytosol | - | PRPS2 or PRPS1 | -
(No1) | pmet_HMR_4052 [cytosol] + 0.00042088 prot_P11908 [extracellular] => AMP [cytosol] + H+ [cytosol] + PRPP [cytosol] | several | - | PRPS2 | -
(No2) | pmet_HMR_4052 [cytosol] + 0.00042088 prot_P60891 [extracellular] => AMP [cytosol] + H+ [cytosol] + PRPP [cytosol] | several | - | PRPS1 | -
(arm) | ADP + H+ + ribose-5-phosphate => pmet_HMR_4350 | cytosol | - | BABAM2 or RBKS | -
(No1) | pmet_HMR_4350 [cytosol] + 2.6709e-05 prot_Q9NXR7 [extracellular] => ATP [cytosol] + ribose [cytosol] | several | - | BABAM2 | -
(No1) | H+ [cytosol] + NADH [cytosol] + ribose [cytosol] + 5.2411e-06 prot_P47895 [extracellular] => NAD+ [cytosol] + ribitol [cytosol] | several | - | ALDH1A3 | -
(reversible) (No1) | NAD+ [cytosol] + ribitol [cytosol] + 6.132e-06 prot_P47895 [extracellular] => H+ [cytosol] + NADH [cytosol] + ribose [cytosol] | several | - | ALDH1A3 | -
(reversible) (arm) | ATP + ribose => pmet_HMR_4350_REV | cytosol | - | BABAM2 or RBKS | -
(reversible) (No1) | 2.8345e-05 prot_Q9NXR7 [extracellular] + pmet_HMR_4350_REV [cytosol] => ADP [cytosol] + H+ [cytosol] + ribose-5-phosphate [cytosol] | several | - | BABAM2 | -
(No1) | ribose-5-phosphate [cytosol] + 8.0749e-08 prot_P49247 [extracellular] => ribulose-5-phosphate [cytosol] | several | - | RPIA | -
(reversible) (No1) | ribulose-5-phosphate [cytosol] + 3.9124e-08 prot_Q96AT9 [extracellular] => D-xylulose-5-phosphate [cytosol] | several | - | RPE | -
(reversible) (arm) | ribose-5-phosphate => pmet_HMR_4354_REV | cytosol | - | PGM1 or PGM2 | -
(reversible) (No1) | 1.6751e-07 prot_P36871 [extracellular] + pmet_HMR_4354_REV [cytosol] => ribose-1-phosphate [cytosol] | several | - | PGM1 | -
(arm) | ribose-1-phosphate => pmet_HMR_4354 | cytosol | - | PGM1 or PGM2 | -
(No1) | 1.6751e-07 prot_P36871 [extracellular] + pmet_HMR_4354 [cytosol] => ribose-5-phosphate [cytosol] | several | - | PGM1 | -
(No2) | 1.6751e-07 prot_Q96G03 [extracellular] + pmet_HMR_4354 [cytosol] => ribose-5-phosphate [cytosol] | several | - | PGM2 | -
(reversible) (No2) | 1.6751e-07 prot_Q96G03 [extracellular] + pmet_HMR_4354_REV [cytosol] => ribose-1-phosphate [cytosol] | several | - | PGM2 | -
(reversible) (No2) | 2.8345e-05 prot_Q9H477 [extracellular] + pmet_HMR_4350_REV [cytosol] => ADP [cytosol] + H+ [cytosol] + ribose-5-phosphate [cytosol] | several | - | RBKS | -
(No2) | 2.6709e-05 prot_Q9H477 [extracellular] + pmet_HMR_4350 [cytosol] => ATP [cytosol] + ribose [cytosol] | several | - | RBKS | -
(reversible) (arm) | ATP + sedoheptulose-7-phosphate => pmet_HMR_4567_REV | cytosol | - | PFKP or PFKL or PFKM | -
(reversible) (No1) | 7.7809e-07 prot_Q01813 [extracellular] + pmet_HMR_4567_REV [cytosol] => ADP [cytosol] + H+ [cytosol] + sedoheptulose-1,7-bisphosphate [cytosol] | several | - | PFKP | -
(arm) | ADP + H+ + sedoheptulose-1,7-bisphosphate => pmet_HMR_4567 | cytosol | - | PFKP or PFKL or PFKM | -
(No1) | 7.7809e-07 prot_Q01813 [extracellular] + pmet_HMR_4567 [cytosol] => ATP [cytosol] + sedoheptulose-7-phosphate [cytosol] | several | - | PFKP | -
(reversible) (arm) | sedoheptulose-7-phosphate + UTP => pmet_HMR_4568_REV | cytosol | - | PFKP or PFKL or PFKM | -
(reversible) (No1) | 7.7809e-07 prot_Q01813 [extracellular] + pmet_HMR_4568_REV [cytosol] => H+ [cytosol] + sedoheptulose-1,7-bisphosphate [cytosol] + UDP [cytosol] | several | - | PFKP | -
(arm) | H+ + sedoheptulose-1,7-bisphosphate + UDP => pmet_HMR_4568 | cytosol | - | PFKP or PFKL or PFKM | -
(No1) | 7.7809e-07 prot_Q01813 [extracellular] + pmet_HMR_4568 [cytosol] => sedoheptulose-7-phosphate [cytosol] + UTP [cytosol] | several | - | PFKP | -
(No2) | 7.7809e-07 prot_P17858 [extracellular] + pmet_HMR_4568 [cytosol] => sedoheptulose-7-phosphate [cytosol] + UTP [cytosol] | several | - | PFKL | -
(No3) | 7.7809e-07 prot_P08237 [extracellular] + pmet_HMR_4568 [cytosol] => sedoheptulose-7-phosphate [cytosol] + UTP [cytosol] | several | - | PFKM | -
(reversible) (No2) | 7.7809e-07 prot_P17858 [extracellular] + pmet_HMR_4568_REV [cytosol] => H+ [cytosol] + sedoheptulose-1,7-bisphosphate [cytosol] + UDP [cytosol] | several | - | PFKL | -
(reversible) (No3) | 7.7809e-07 prot_P08237 [extracellular] + pmet_HMR_4568_REV [cytosol] => H+ [cytosol] + sedoheptulose-1,7-bisphosphate [cytosol] + UDP [cytosol] | several | - | PFKM | -
(No2) | 7.7809e-07 prot_P17858 [extracellular] + pmet_HMR_4567 [cytosol] => ATP [cytosol] + sedoheptulose-7-phosphate [cytosol] | several | - | PFKL | -
(No3) | 7.7809e-07 prot_P08237 [extracellular] + pmet_HMR_4567 [cytosol] => ATP [cytosol] + sedoheptulose-7-phosphate [cytosol] | several | - | PFKM | -
(reversible) (No2) | 7.7809e-07 prot_P17858 [extracellular] + pmet_HMR_4567_REV [cytosol] => ADP [cytosol] + H+ [cytosol] + sedoheptulose-1,7-bisphosphate [cytosol] | several | - | PFKL | -
(reversible) (No3) | 7.7809e-07 prot_P08237 [extracellular] + pmet_HMR_4567_REV [cytosol] => ADP [cytosol] + H+ [cytosol] + sedoheptulose-1,7-bisphosphate [cytosol] | several | - | PFKM | -
(reversible) (No1) | erythrose-4-phosphate [cytosol] + fructose-6-phosphate [cytosol] + 1.443e-05 prot_P37837 [extracellular] => GAP [cytosol] + sedoheptulose-7-phosphate [cytosol] | several | - | TALDO1 | -
(No2) | 2.8345e-05 prot_Q9H477 [extracellular] + pmet_HMR_8074 [cytosol] => 2-deoxy-D-ribose-5-phosphate [cytosol] + ADP [cytosol] + H+ [cytosol] | several | - | RBKS | -
(No1) | glucose-6-phosphate [endoplasmic reticulum] + NADP+ [endoplasmic reticulum] + 1.1067e-06 prot_P11413 [extracellular] => glucono-1,5-lactone-6-phosphate [endoplasmic reticulum] + H+ [endoplasmic reticulum] + NADPH [endoplasmic reticulum] | several | - | G6PD | -
(arm) | glucono-1,5-lactone-6-phosphate + H2O => pmet_HMR_4623 | endoplasmic reticulum | - | H6PD or PGLS | -
(No1) | pmet_HMR_4623 [endoplasmic reticulum] + 1.8181e-07 prot_O95479 [extracellular] => 6-phospho-D-gluconate [endoplasmic reticulum] + H+ [endoplasmic reticulum] | several | - | H6PD | -
(No1) | 6-phospho-D-gluconate [endoplasmic reticulum] + NADP+ [endoplasmic reticulum] + 3.8052e-06 prot_P52209 [extracellular] => CO2 [endoplasmic reticulum] + NADPH [endoplasmic reticulum] + ribulose-5-phosphate [endoplasmic reticulum] | several | - | PGD | -
(reversible) (No1) | ribulose-5-phosphate [endoplasmic reticulum] + 8.0749e-08 prot_P49247 [extracellular] => ribose-5-phosphate [endoplasmic reticulum] | several | - | RPIA | -
(No1) | ribose-5-phosphate [endoplasmic reticulum] + 8.0749e-08 prot_P49247 [extracellular] => ribulose-5-phosphate [endoplasmic reticulum] | several | - | RPIA | -
(No2) | pmet_HMR_4623 [endoplasmic reticulum] + 1.8181e-07 prot_O95336 [extracellular] => 6-phospho-D-gluconate [endoplasmic reticulum] + H+ [endoplasmic reticulum] | several | - | PGLS | -
(arm) | glucono-1,5-lactone-6-phosphate + H+ + NADH => pmet_HMR_8653 | endoplasmic reticulum | - | H6PD or PGLS | -
(No1) | 1.8181e-07 prot_O95479 [extracellular] + pmet_HMR_8653 [endoplasmic reticulum] => glucose-6-phosphate [endoplasmic reticulum] + NAD+ [endoplasmic reticulum] | several | - | H6PD | -
(reversible) (arm) | glucose-6-phosphate + NAD+ => pmet_HMR_8653_REV | endoplasmic reticulum | - | H6PD or PGLS | -
(reversible) (No1) | 5.3316e-10 prot_O95479 [extracellular] + pmet_HMR_8653_REV [endoplasmic reticulum] => glucono-1,5-lactone-6-phosphate [endoplasmic reticulum] + H+ [endoplasmic reticulum] + NADH [endoplasmic reticulum] | several | - | H6PD | -
(reversible) (No2) | 1.8181e-07 prot_O95336 [extracellular] + pmet_HMR_8653_REV [endoplasmic reticulum] => glucono-1,5-lactone-6-phosphate [endoplasmic reticulum] + H+ [endoplasmic reticulum] + NADH [endoplasmic reticulum] | several | - | PGLS | -
(No2) | 1.8181e-07 prot_O95336 [extracellular] + pmet_HMR_8653 [endoplasmic reticulum] => glucose-6-phosphate [endoplasmic reticulum] + NAD+ [endoplasmic reticulum] | several | - | PGLS | -
(No1) | glucono-1,5-lactone-6-phosphate [cytosol] + H+ [cytosol] + NADPH [cytosol] + 4.8648e-07 prot_P11413 [extracellular] => glucose-6-phosphate [cytosol] + NADP+ [cytosol] | several | - | G6PD | -
Glucose 6-Phosphate Dehydrogenase (No1) | 3 glucose-6-phosphate [cytosol] + 3 NADP+ [cytosol] + 3.3201e-06 prot_P11413 [extracellular] => 3 glucono-1,5-lactone-6-phosphate [cytosol] + 3 H+ [cytosol] + 3 NADPH [cytosol] | several | - | G6PD | -
(arm) | glucono-1,5-lactone-6-phosphate + H2O => pmet_HMR_4625 | cytosol | - | H6PD or PGLS | -
(No1) | 1.8181e-07 prot_O95479 [extracellular] + pmet_HMR_4625 [cytosol] => 6-phospho-D-gluconate [cytosol] + H+ [cytosol] | several | - | H6PD | -
(No1) | 6-phospho-D-gluconate [cytosol] + NADP+ [cytosol] + 3.8052e-06 prot_P52209 [extracellular] => CO2 [cytosol] + NADPH [cytosol] + ribulose-5-phosphate [cytosol] | several | - | PGD | -
(arm) | 6-phospho-D-gluconate + ADP + H+ => pmet_HMR_4476 | cytosol | - | SAT1 or SAT2 | -
(No1) | pmet_HMR_4476 [cytosol] + 4.9383e-06 prot_P21673 [extracellular] => ATP [cytosol] + D-gluconic acid [cytosol] | several | - | SAT1 | -
(reversible) (arm) | ATP + D-gluconic acid => pmet_HMR_4476_REV | cytosol | - | SAT1 or SAT2 | -
(reversible) (No1) | 4.9383e-06 prot_P21673 [extracellular] + pmet_HMR_4476_REV [cytosol] => 6-phospho-D-gluconate [cytosol] + ADP [cytosol] + H+ [cytosol] | several | - | SAT1 | -
Phosphogluconate Dehydrogenase (No1) | 3 6-phospho-D-gluconate [cytosol] + 3 NADP+ [cytosol] + 1.1416e-05 prot_P52209 [extracellular] => 3 CO2 [cytosol] + 3 NADPH [cytosol] + 3 ribulose-5-phosphate [cytosol] | several | - | PGD | -
(reversible) (No2) | 4.9383e-06 prot_Q96F10 [extracellular] + pmet_HMR_4476_REV [cytosol] => 6-phospho-D-gluconate [cytosol] + ADP [cytosol] + H+ [cytosol] | several | - | SAT2 | -
(No2) | pmet_HMR_4476 [cytosol] + 4.9383e-06 prot_Q96F10 [extracellular] => ATP [cytosol] + D-gluconic acid [cytosol] | several | - | SAT2 | -
(No2) | 1.8181e-07 prot_O95336 [extracellular] + pmet_HMR_4625 [cytosol] => 6-phospho-D-gluconate [cytosol] + H+ [cytosol] | several | - | PGLS | -
6-Phosphogluconolactonase (No1) | 3 glucono-1,5-lactone-6-phosphate [cytosol] + 3 H2O [cytosol] + 1.8181e-07 prot_O95336 [extracellular] => 3 6-phospho-D-gluconate [cytosol] + 3 H+ [cytosol] | several | - | PGLS | -
(reversible) (No1) | glucose-6-phosphate [cytosol] + NADP+ [cytosol] + 1.1067e-06 prot_P11413 [extracellular] => glucono-1,5-lactone-6-phosphate [cytosol] + H+ [cytosol] + NADPH [cytosol] | several | - | G6PD | -

Subsystem: Pentose phosphate pathway